AGORA2 Mycobacterium abscessus 3A 0930 R: Glycerophospholipid metabolism (part 1 of 2)
Organism: Mycobacterium abscessus 3A 0930 R
144 reactions and 28 genes.
Reactions are grouped by the subsystem they have in other AGORA2 strains.

1. 1-tetradecanoyl-sn-glycerol 3-phosphate O-acyltransferase (n-C12:0) (AGPAT120), EC 2.3.1.51
   1-acyl-sn-glycerol 3-phosphate(2-) + Dodecanoyl-ACP (n-C12:0ACP) => acyl carrier protein + 1,2-didodecanoyl-sn-glycerol 3-phosphate  (cytoplasm)
   Genes: HJ98_RS08790 or HJ98_RS13515 or HJ98_RS15790 or HJ98_RS25220 or HJ98_RS25225
   MetaNetX MNXR68311

2. 2-methylbutanoyl-CoA[acyl-carrier-protein] transferase (2MBCOATA), EC 2.3.1.180
   2-methylbutanoyl-CoA(4-) + acyl carrier protein <=> 2-methylbutanoyl-ACP,2-methylbutyryl-ACP + Coenzyme A  (cytoplasm)
   Genes: HJ98_RS14500 or HJ98_RS07705 or HJ98_RS15545 or HJ98_RS14740 or HJ98_RS16315 or HJ98_RS14495 or HJ98_RS09835 or HJ98_RS15195
   MetaNetX MNXR53357

3. 14-methyl-hexa-decanoyl-ACP[acyl-carrier-protein] transferase (AIHPDCOATA), EC 2.3.1.180
   14-methyl-hexa-decanoyl-ACP + Coenzyme A <=> acyl carrier protein + fa12coa,Anteiso-C17:0 CoA Anteisoheptadecanoyl-CoA  (cytoplasm)
   Genes: HJ98_RS07705 or HJ98_RS14500 or HJ98_RS14740 or HJ98_RS15545 or HJ98_RS16315 or HJ98_RS14495 or HJ98_RS09835 or HJ98_RS15195
   MetaNetX MNXR53361

4. 12-methyl-tetra-decanoyl-ACP[acyl-carrier-protein] transferase (AIPDCOATA), EC 2.3.1.180
   12-methyl-tetra-decanoyl-ACP + Coenzyme A <=> acyl carrier protein + fa4coa,Anteiso-C15:0 CoA Anteisopentadecanoyl-CoA  (cytoplasm)
   Genes: HJ98_RS14740 or HJ98_RS15545 or HJ98_RS07705 or HJ98_RS14500 or HJ98_RS14495 or HJ98_RS16315 or HJ98_RS09835 or HJ98_RS15195
   MetaNetX MNXR53360

5. 2-methylpropionyl-CoA[acyl-carrier-protein] transferase (IBCOATA), EC 2.3.1.180
   acyl carrier protein + isobutyryl-CoA(4-) <=> 2-methylpropionyl-ACP,isobutyryl-ACP + Coenzyme A  (cytoplasm)
   Genes: HJ98_RS15195 or HJ98_RS09835 or HJ98_RS14495 or HJ98_RS16315 or HJ98_RS14740 or HJ98_RS15545 or HJ98_RS07705 or HJ98_RS14500
   MetaNetX MNXR53359

6. 14-methyl-pentadecanoyl-ACP[acyl-carrier-protein] transferase (IHDCOATA), EC 2.3.1.180
   14-methyl-pentadecanoyl-ACP + Coenzyme A <=> acyl carrier protein + fa6coa,Iso-C16:0 CoA Isohexadecanoyl-CoA  (cytoplasm)
   Genes: HJ98_RS15195 or HJ98_RS14500 or HJ98_RS07705 or HJ98_RS15545 or HJ98_RS14740 or HJ98_RS16315 or HJ98_RS14495 or HJ98_RS09835
   MetaNetX MNXR53365

7. 15-methyl-hexa-decanoyl-ACP[acyl-carrier-protein] transferase (IHPDCOATA), EC 2.3.1.180
   15-methyl-hexa-decanoyl-ACP + Coenzyme A <=> acyl carrier protein + fa11coa, Iso-C17:0 CoA Isoheptadecanoyl-CoA  (cytoplasm)
   Genes: HJ98_RS14495 or HJ98_RS16315 or HJ98_RS09835 or HJ98_RS15545 or HJ98_RS14740 or HJ98_RS07705 or HJ98_RS14500 or HJ98_RS15195
   MetaNetX MNXR53363

8. 13-methyl-tetra-decanoyl-ACP[acyl-carrier-protein] transferase (IPDCOATA), EC 2.3.1.180
   13-methyl-tetra-decanoyl-ACP + Coenzyme A <=> acyl carrier protein + fa3coa,Iso-C15:0 CoA Isopentadecanoyl-CoA  (cytoplasm)
   Genes: HJ98_RS14740 or HJ98_RS15545 or HJ98_RS14500 or HJ98_RS07705 or HJ98_RS14495 or HJ98_RS16315 or HJ98_RS09835 or HJ98_RS15195
   MetaNetX MNXR53362

9. 12-methyl-tridecanoyl-ACP[acyl-carrier-protein] transferase (ITDCOATA), EC 2.3.1.180
   12-methyl-tridecanoyl-ACP + Coenzyme A <=> acyl carrier protein + fa1coa,Iso-C14:0 CoA Isotetradecanoyl-CoA  (cytoplasm)
   Genes: HJ98_RS15195 or HJ98_RS07705 or HJ98_RS14500 or HJ98_RS15545 or HJ98_RS14740 or HJ98_RS16315 or HJ98_RS14495 or HJ98_RS09835
   MetaNetX MNXR53364

10. 3-methylbutanoyl-CoA[acyl-carrier-protein] transferase (IVCOATA), EC 2.3.1.180
   acyl carrier protein + Isovaleryl-CoA <=> 3-methylbutanoyl-ACP,isovaleryl-ACP + Coenzyme A  (cytoplasm)
   Genes: HJ98_RS15195 or HJ98_RS14495 or HJ98_RS09835 or HJ98_RS16315 or HJ98_RS15545 or HJ98_RS14740 or HJ98_RS14500 or HJ98_RS07705
   MetaNetX MNXR53358

11. hexadecanoyl-ACP[acyl-carrier-protein] transferase (PMTCOATA), EC 2.3.1.180
   Coenzyme A + Palmitoyl-ACP (n-C16:0ACP) <=> acyl carrier protein + Palmitoyl-CoA (n-C16:0CoA)  (cytoplasm)
   Genes: HJ98_RS14500 or HJ98_RS07705 or HJ98_RS15545 or HJ98_RS14740 or HJ98_RS09835 or HJ98_RS16315 or HJ98_RS14495 or HJ98_RS15195
   MetaNetX MNXR78083

12. stearyl-ACP[acyl-carrier-protein] transferase (STCOATA), EC 2.3.1.180
   Coenzyme A + Octadecanoyl-ACP (n-C18:0ACP) <=> acyl carrier protein + Stearoyl-CoA (n-C18:0CoA)  (cytoplasm)
   Genes: HJ98_RS15545 or HJ98_RS14740 or HJ98_RS14500 or HJ98_RS07705 or HJ98_RS09835 or HJ98_RS16315 or HJ98_RS14495 or HJ98_RS15195
   MetaNetX MNXR53368

13. tetradecanoyl-ACP[acyl-carrier-protein] transferase (TDCOATA), EC 2.3.1.180
   Coenzyme A + Myristoyl-ACP (n-C14:0ACP) <=> acyl carrier protein + Tetradecanoyl-CoA (n-C14:0CoA)  (cytoplasm)
   Genes: HJ98_RS14740 or HJ98_RS15545 or HJ98_RS14500 or HJ98_RS07705 or HJ98_RS16315 or HJ98_RS14495 or HJ98_RS09835 or HJ98_RS15195
   MetaNetX MNXR53366

14. myristoyl-1-acylglycerol-3-phosphate O-acyltransferase (ACOAAGPAT140), EC 2.3.1.51
   1-tetradecanoyl-sn-glycerol 3-phosphate + Tetradecanoyl-CoA (n-C14:0CoA) => Coenzyme A + 1,2-ditetradecanoyl-sn-glycerol 3-phosphate  (cytoplasm)
   Genes: HJ98_RS25225 or HJ98_RS15790 or HJ98_RS25220 or HJ98_RS08790 or HJ98_RS13515
   MetaNetX MNXR94333

15. CDP-diacylglycerol synthetase (n-C14:0) (DASYN140), EC 2.7.7.41
   CTP + proton + 1,2-ditetradecanoyl-sn-glycerol 3-phosphate => CDP-1,2-ditetradecanoylglycerol + Diphosphate  (cytoplasm)
   Genes: HJ98_RS09645
   MetaNetX MNXR82152

16. Phosphatidylglycerol synthase (n-C14:0) (PGSA140), EC 2.7.8.5
   CDP-1,2-ditetradecanoylglycerol + Glycerol 3-phosphate => CMP + proton + Phosphatidylglycerophosphate (ditetradecanoyl, n-C14:0)  (cytoplasm)
   Genes: HJ98_RS13795 or HJ98_RS10220 or HJ98_RS11185
   MetaNetX MNXR69693

17. Phosphatidylserine syntase (n-C14:0) (PSSA140), EC 2.7.8.8
   CDP-1,2-ditetradecanoylglycerol + L-serine => CMP + proton + phosphatidylserine (ditetradecanoyl, n-C14:0)  (cytoplasm)
   Genes: HJ98_RS22445
   MetaNetX MNXR69813

18. Phosphatidylserine decarboxylase (n-C14:0) (PSD140), EC 4.1.1.65
   proton + phosphatidylserine (ditetradecanoyl, n-C14:0) => Carbon dioxide + phosphatidylethanolamine (ditetradecanoyl, n-C14:0)  (cytoplasm)
   Genes: HJ98_RS22440
   MetaNetX MNXR69802

19. stearoyl-1-acylglycerol-3-phosphate O-acyltransferase (ACOAAGPAT180), EC 2.3.1.51
   1-octadecanoyl-sn-glycerol 3-phosphate + Stearoyl-CoA (n-C18:0CoA) => Coenzyme A + 1,2-dioctadecanoyl-sn-glycerol 3-phosphate  (cytoplasm)
   Genes: HJ98_RS25225 or HJ98_RS25220 or HJ98_RS15790 or HJ98_RS13515 or HJ98_RS08790
   MetaNetX MNXR94334

20. CDP-diacylglycerol synthetase (n-C18:0) (DASYN180), EC 2.7.7.41
   CTP + proton + 1,2-dioctadecanoyl-sn-glycerol 3-phosphate => CDP-1,2-dioctadecanoylglycerol + Diphosphate  (cytoplasm)
   Genes: HJ98_RS09645
   MetaNetX MNXR82154

21. Phosphatidylglycerol synthase (n-C18:0) (PGSA180), EC 2.7.8.5
   CDP-1,2-dioctadecanoylglycerol + Glycerol 3-phosphate => CMP + proton + Phosphatidylglycerophosphate (dioctadecanoyl, n-C18:0)  (cytoplasm)
   Genes: HJ98_RS13795 or HJ98_RS11185 or HJ98_RS10220
   MetaNetX MNXR69698

22. phosphatidylglycerol phosphate phosphatase (n-C18:0) (PGPP180), EC 3.1.3.27
   Water + Phosphatidylglycerophosphate (dioctadecanoyl, n-C18:0) => Phosphatidylglycerol (dioctadecanoyl, n-C18:0) + hydrogenphosphate  (cytoplasm)
   MetaNetX MNXR69686

23. stearoyl-cardiolipin synthase (CLPNS180), EC 2.7.8.-
   2 Phosphatidylglycerol (dioctadecanoyl, n-C18:0) <=> cardiolipin (tetraoctadecanoyl, n-C18:0) + Glycerol  (cytoplasm)
   MetaNetX MNXR80555

24. anteisoheptadecanoyl-cardiolipin synthase (CLPNSAI17), EC 2.7.8.-
   2 Phosphatidylglycerol (14-methyl-hexadecanoyl, anteiso-C17) <=> cardiolipin (14-methyl-hexadecanoyl, anteiso-C17) + Glycerol  (cytoplasm)
   MetaNetX MNXR80557

25. isoheptadecanoyl-cardiolipin synthase (CLPNSI17), EC 2.7.8.-
   2 Phosphatidylglycerol (15-methyl-hexadecanoyl, iso-C17) <=> cardiolipin (15-methyl-hexadecanoyl, iso-C17) + Glycerol  (cytoplasm)
   MetaNetX MNXR80556

26. Glycerol Kinase (GLYK), EC 2.7.1.30
   ATP + Glycerol => ADP + Glycerol 3-phosphate + proton  (cytoplasm)
   Genes: HJ98_RS24020
   Rhea 21647; KEGG R00847; MetaNetX MNXR100348

27. anteisoheptadecanoyl-glycerol-3-phosphate O-acyltransferase (G3PATAI17), EC 2.3.1.15
   fa12coa,Anteiso-C17:0 CoA Anteisoheptadecanoyl-CoA + Glycerol 3-phosphate => 1-anteisoheptadecanoyl-sn-glycerol 3-phosphate (14-methyl-hexadecanoyl, anteiso-C17) + Coenzyme A  (cytoplasm)
   MetaNetX MNXR28663

28. anteisoheptadecanoyl-1-acylglycerol-3-phosphate O-acyltransferase (ACOAAGPATAI17), EC 2.3.1.51
   1-anteisoheptadecanoyl-sn-glycerol 3-phosphate (14-methyl-hexadecanoyl, anteiso-C17) + fa12coa,Anteiso-C17:0 CoA Anteisoheptadecanoyl-CoA => Coenzyme A + 1,2-dianteisoheptadecanoyl-sn-glycerol 3-phosphate (14-methyl-hexadecanoyl, anteiso-C17)  (cytoplasm)
   Genes: HJ98_RS25220 or HJ98_RS15790 or HJ98_RS25225 or HJ98_RS13515 or HJ98_RS08790
   MetaNetX MNXR28671

29. anteisoheptadecanoyl-phosphatidate cytidylyltransferase (DASYNAI17), EC 2.7.7.41
   CTP + proton + 1,2-dianteisoheptadecanoyl-sn-glycerol 3-phosphate (14-methyl-hexadecanoyl, anteiso-C17) => CDP-1,2-dianteisoheptadecanoylglycerol (14-methyl-hexadecanoyl, anteiso-C17) + Diphosphate  (cytoplasm)
   Genes: HJ98_RS09645
   MetaNetX MNXR80502

30. anteisoheptadecanoyl-CDPdiacylglycerolsn-glycerol-3-phosphate 3-phosphatidyltransferase (PGSAAI17), EC 2.7.8.5
   CDP-1,2-dianteisoheptadecanoylglycerol (14-methyl-hexadecanoyl, anteiso-C17) + Glycerol 3-phosphate => CMP + proton + Phosphatidylglycerophosphate (14-methyl-hexadecanoyl, anteiso-C17)  (cytoplasm)
   Genes: HJ98_RS13795 or HJ98_RS10220 or HJ98_RS11185
   MetaNetX MNXR28717

31. anteisoheptadecanoyl-Phosphatidylglycerophosphate phosphohydrolase (PGPPAI17), EC 3.1.3.27
   Water + Phosphatidylglycerophosphate (14-methyl-hexadecanoyl, anteiso-C17) => Phosphatidylglycerol (14-methyl-hexadecanoyl, anteiso-C17) + hydrogenphosphate  (cytoplasm)
   MetaNetX MNXR28723

32. anteisoheptadecanoyl-CDPdiacylglycerol-serine O-phosphatidyltransferase (PSSAAI17), EC 2.7.8.8
   CDP-1,2-dianteisoheptadecanoylglycerol (14-methyl-hexadecanoyl, anteiso-C17) + L-serine => CMP + proton + Phosphatidylserine (14-methyl-hexadecanoyl, anteiso-C17)  (cytoplasm)
   Genes: HJ98_RS22445
   MetaNetX MNXR28684

33. anteisoheptadecanoyl-phosphatidylserine decarboxylase (PSDAI17), EC 4.1.1.65
   proton + Phosphatidylserine (14-methyl-hexadecanoyl, anteiso-C17) => Carbon dioxide + Phosphatidylethanolamine (14-methyl-hexadecanoyl, anteiso-C17)  (cytoplasm)
   Genes: HJ98_RS22440
   MetaNetX MNXR28690

34. anteisoheptadecanoyl-phosphatidic acid phosphatase (PAAI17P), EC 3.1.3.4
   Water + 1,2-dianteisoheptadecanoyl-sn-glycerol 3-phosphate (14-methyl-hexadecanoyl, anteiso-C17) => 1,2-Dianteisoheptadecanoyl-sn-glycerol + hydrogenphosphate  (cytoplasm)
   MetaNetX MNXR28696

35. anteisoheptadecanoyl-UDP-glucosyltransferase (monoglucosyl) (AIHDUDPMG)
   1,2-Dianteisoheptadecanoyl-sn-glycerol + UDPglucose <=> proton + Monoglucosyl-1,2 dianteisoheptadecanoylglycerol + UDP  (cytoplasm)
   MetaNetX MNXR80529

36. anteisoheptadecanoyl-UDP-glucosyltransferase (diglucosyl) (AIHDUPDG)
   Monoglucosyl-1,2 dianteisoheptadecanoylglycerol + UDPglucose <=> Diglucosyl-1,2 dianteisoheptadecanoylglycerol + proton + UDP  (cytoplasm)
   MetaNetX MNXR80520

37. isoheptadecanoyl-glycerol-3-phosphate O-acyltransferase (G3PATI17), EC 2.3.1.15
   Glycerol 3-phosphate + fa11coa, Iso-C17:0 CoA Isoheptadecanoyl-CoA => 1-isoheptadecanoyl-sn-glycerol 3-phosphate (15-methyl-hexadecanoyl, iso-C17) + Coenzyme A  (cytoplasm)
   MetaNetX MNXR28662

38. isoheptadecanoyl-1-acylglycerol-3-phosphate O-acyltransferase (ACOAAGPATI17), EC 2.3.1.51
   1-isoheptadecanoyl-sn-glycerol 3-phosphate (15-methyl-hexadecanoyl, iso-C17) + fa11coa, Iso-C17:0 CoA Isoheptadecanoyl-CoA => Coenzyme A + 1,2-diisoheptadecanoyl-sn-glycerol 3-phosphate (15-methyl-hexadecanoyl, iso-C17)  (cytoplasm)
   Genes: HJ98_RS25220 or HJ98_RS15790 or HJ98_RS25225 or HJ98_RS13515 or HJ98_RS08790
   MetaNetX MNXR28672

39. isoheptadecanoyl-phosphatidate cytidylyltransferase (DASYNI17), EC 2.7.7.41
   CTP + proton + 1,2-diisoheptadecanoyl-sn-glycerol 3-phosphate (15-methyl-hexadecanoyl, iso-C17) => CDP-1,2-diisoheptadecanoylglycerol (15-methyl-hexadecanoyl, iso-C17) + Diphosphate  (cytoplasm)
   Genes: HJ98_RS09645
   MetaNetX MNXR80501

40. isoheptadecanoyl-CDPdiacylglycerolsn-glycerol-3-phosphate 3-phosphatidyltransferase (PGSAI17), EC 2.7.8.5
   CDP-1,2-diisoheptadecanoylglycerol (15-methyl-hexadecanoyl, iso-C17) + Glycerol 3-phosphate => CMP + proton + Phosphatidylglycerophosphate (15-methyl-hexadecanoyl, iso-C17)  (cytoplasm)
   Genes: HJ98_RS10220 or HJ98_RS11185 or HJ98_RS13795
   MetaNetX MNXR28716

41. isoheptadecanoyl-Phosphatidylglycerophosphate phosphohydrolase (PGPPI17), EC 3.1.3.27
   Water + Phosphatidylglycerophosphate (15-methyl-hexadecanoyl, iso-C17) => Phosphatidylglycerol (15-methyl-hexadecanoyl, iso-C17) + hydrogenphosphate  (cytoplasm)
   MetaNetX MNXR28722

42. isoheptadecanoyl-CDPdiacylglycerol-serine O-phosphatidyltransferase (PSSAI17), EC 2.7.8.8
   CDP-1,2-diisoheptadecanoylglycerol (15-methyl-hexadecanoyl, iso-C17) + L-serine => CMP + proton + Phosphatidylserine (15-methyl-hexadecanoyl, iso-C17)  (cytoplasm)
   Genes: HJ98_RS22445
   MetaNetX MNXR28683

43. isoheptadecanoyl-phosphatidylserine decarboxylase (PSDI17), EC 4.1.1.65
   proton + Phosphatidylserine (15-methyl-hexadecanoyl, iso-C17) => Carbon dioxide + Phosphatidylethanolamine (15-methyl-hexadecanoyl, iso-C17)  (cytoplasm)
   Genes: HJ98_RS22440
   MetaNetX MNXR28689

44. isoheptadecanoyl-phosphatidic acid phosphatase (PAI17P), EC 3.1.3.4
   Water + 1,2-diisoheptadecanoyl-sn-glycerol 3-phosphate (15-methyl-hexadecanoyl, iso-C17) => 1,2-Diisoheptadecanoyl-sn-glycerol + hydrogenphosphate  (cytoplasm)
   MetaNetX MNXR28695

45. glycerol-3-phosphate cytidylyltransferase (G3PCT), EC 2.7.7.39
   CTP + Glycerol 3-phosphate + proton => CDPglycerol + Diphosphate  (cytoplasm)
   MetaNetX MNXR99874

46. Glycerol-3-Phosphate Dehydrogenase (NAD) (G3PD1), EC 1.1.1.94
   Glycerol 3-phosphate + Nicotinamide adenine dinucleotide <=> Dihydroxyacetone phosphate + proton + Nicotinamide adenine dinucleotide - reduced  (cytoplasm)
   Genes: HJ98_RS05775 or HJ98_RS09155
   MetaNetX MNXR2438

47. Alkaline Phosphatase (ALKP), EC 3.1.3.1
   Dihydroxyacetone phosphate + Water => glycerone + hydrogenphosphate  (cytoplasm)
   Genes: HJ98_RS00300
   MetaNetX MNXR662

48. glycerol-3-phosphate dehydrogenase (NADP) (G3PD2), EC 1.1.1.94
   Glycerol 3-phosphate + Nicotinamide adenine dinucleotide phosphate => Dihydroxyacetone phosphate + proton + Nicotinamide adenine dinucleotide phosphate - reduced  (cytoplasm)
   Genes: HJ98_RS05775 or HJ98_RS09155
   Rhea 11099; KEGG R00844; MetaNetX MNXR99877

49. Phosphatidylglycerol synthase (n-C12:0) (PGSA120), EC 2.7.8.5
   CDP-1,2-didodecanoylglycerol + Glycerol 3-phosphate => CMP + proton + Phosphatidylglycerophosphate (didodecanoyl, n-C12:0)  (cytoplasm)
   Genes: HJ98_RS13795 or HJ98_RS11185 or HJ98_RS10220
   MetaNetX MNXR69692

50. Phosphatidylglycerol synthase (n-C14:1) (PGSA141), EC 2.7.8.5
   CDP-1,2-ditetradec-7-enoylglycerol + Glycerol 3-phosphate => CMP + proton + Phosphatidylglycerophosphate (ditetradec-7-enoyl, n-C14:1)  (cytoplasm)
   Genes: HJ98_RS10220 or HJ98_RS11185 or HJ98_RS13795
   MetaNetX MNXR69694

51. Phosphatidylglycerol synthase (n-C16:0) (PGSA160), EC 2.7.8.5
   CDP-1,2-dihexadecanoylglycerol + Glycerol 3-phosphate => CMP + proton + Phosphatidylglycerophosphate (dihexadecanoyl, n-C16:0)  (cytoplasm)
   Genes: HJ98_RS10220 or HJ98_RS11185 or HJ98_RS13795
   MetaNetX MNXR69695

52. Phosphatidylglycerol synthase (n-C16:1) (PGSA161), EC 2.7.8.5
   CDP-1,2-dihexadec-9-enoylglycerol + Glycerol 3-phosphate => CMP + proton + Phosphatidylglycerophosphate (dihexadec-9-enoyl, n-C16:1)  (cytoplasm)
   Genes: HJ98_RS13795 or HJ98_RS10220 or HJ98_RS11185
   MetaNetX MNXR69697

53. Phosphatidylglycerol synthase (n-C18:1) (PGSA181), EC 2.7.8.5
   CDP-1,2-dioctadec-11-enoylglycerol + Glycerol 3-phosphate => CMP + proton + Phosphatidylglycerophosphate (dioctadec-11-enoyl, n-C18:1)  (cytoplasm)
   Genes: HJ98_RS13795 or HJ98_RS11185 or HJ98_RS10220
   MetaNetX MNXR69699

54. anteisopentadecanoyl-CDPdiacylglycerolsn-glycerol-3-phosphate 3-phosphatidyltransferase (PGSAAI15), EC 2.7.8.5
   CDP-1,2-dianteisopentadecanoylglycerol (12-methyl-tetradecanoyl, anteiso-C15) + Glycerol 3-phosphate => CMP + proton + Phosphatidylglycerophosphate (12-methyl-tetradecanoyl, anteiso-C15)  (cytoplasm)
   Genes: HJ98_RS13795 or HJ98_RS10220 or HJ98_RS11185
   MetaNetX MNXR28720

55. isotetradecanoyl-CDPdiacylglycerolsn-glycerol-3-phosphate 3-phosphatidyltransferase (PGSAI14), EC 2.7.8.5
   CDP-1,2-diisotetradecanoylglycerol (12-methyl-tridecanoyl, iso-C14) + Glycerol 3-phosphate => CMP + proton + Phosphatidylglycerophosphate (12-methyltridecanoyl, iso-C14)  (cytoplasm)
   Genes: HJ98_RS11185 or HJ98_RS10220 or HJ98_RS13795
   MetaNetX MNXR28718

56. isopentadecanoyl-CDPdiacylglycerolsn-glycerol-3-phosphate 3-phosphatidyltransferase (PGSAI15), EC 2.7.8.5
   CDP-1,2-diisopentadecanoylglycerol (13-methyl-tetradecanoyl, iso-C15) + Glycerol 3-phosphate => CMP + proton + Phosphatidylglycerophosphate (13-methyltetradecanoyl, iso-C15)  (cytoplasm)
   Genes: HJ98_RS11185 or HJ98_RS10220 or HJ98_RS13795
   MetaNetX MNXR28719

57. isohexadecanoyl-CDPdiacylglycerolsn-glycerol-3-phosphate 3-phosphatidyltransferase (PGSAI16), EC 2.7.8.5
   CDP-1,2-diisohexadecanoylglycerol (14-methyl-pentadecanoyl, iso-C16) + Glycerol 3-phosphate => CMP + proton + Phosphatidylglycerophosphate (14-methylpentadecanoyl, iso-C16)  (cytoplasm)
   Genes: HJ98_RS13795 or HJ98_RS10220 or HJ98_RS11185
   MetaNetX MNXR28721

58. Phosphatidylserine syntase (n-C18:0) (PSSA180), EC 2.7.8.8
   CDP-1,2-dioctadecanoylglycerol + L-serine => CMP + proton + phosphatidylserine (dioctadecanoyl, n-C18:0)  (cytoplasm)
   Genes: HJ98_RS22445
   MetaNetX MNXR69817

59. Phosphatidylserine decarboxylase (n-C18:0) (PSD180), EC 4.1.1.65
   proton + phosphatidylserine (dioctadecanoyl, n-C18:0) => Carbon dioxide + phosphatidylethanolamine (dioctadecanoyl, n-C18:0)  (cytoplasm)
   Genes: HJ98_RS22440
   MetaNetX MNXR69806

60. palmitoyl-1-acylglycerol-3-phosphate O-acyltransferase (ACOAAGPAT160), EC 2.3.1.51
   1-hexadecanoyl-sn-glycerol 3-phosphate + Palmitoyl-CoA (n-C16:0CoA) => Coenzyme A + 1,2-dihexadecanoyl-sn-glycerol 3-phosphate  (cytoplasm)
   Genes: HJ98_RS15790 or HJ98_RS25220 or HJ98_RS25225 or HJ98_RS08790 or HJ98_RS13515
   MetaNetX MNXR94332

61. CDP-diacylglycerol synthetase (n-C16:0) (DASYN160), EC 2.7.7.41
   CTP + proton + 1,2-dihexadecanoyl-sn-glycerol 3-phosphate => CDP-1,2-dihexadecanoylglycerol + Diphosphate  (cytoplasm)
   Genes: HJ98_RS09645
   MetaNetX MNXR82153

62. Phosphatidylserine syntase (n-C16:0) (PSSA160), EC 2.7.8.8
   CDP-1,2-dihexadecanoylglycerol + L-serine => CMP + proton + phosphatidylserine (dihexadecanoyl, n-C16:0)  (cytoplasm)
   Genes: HJ98_RS22445
   MetaNetX MNXR69815

63. Phosphatidylserine decarboxylase (n-C16:0) (PSD160), EC 4.1.1.65
   proton + phosphatidylserine (dihexadecanoyl, n-C16:0) => Carbon dioxide + phosphatidylethanolamine (dihexadecanoyl, n-C16:0)  (cytoplasm)
   Genes: HJ98_RS22440
   MetaNetX MNXR69804

64. isotetradecanoyl-1-acylglycerol-3-phosphate O-acyltransferase (ACOAAGPATI14), EC 2.3.1.51
   1-isotetradecanoyl-sn-glycerol 3-phosphate (12-methyl-tridecanoyl, iso-C14) + fa1coa,Iso-C14:0 CoA Isotetradecanoyl-CoA => Coenzyme A + proton + 1,2-diisotetradecanoyl-sn-glycerol 3-phosphate (12-methyl-tridecanoyl, iso-C14)  (cytoplasm)
   Genes: HJ98_RS25225 or HJ98_RS25220 or HJ98_RS15790 or HJ98_RS13515 or HJ98_RS08790
   MetaNetX MNXR28673

65. isotetradecanoyl-phosphatidate cytidylyltransferase (DASYNI14), EC 2.7.7.41
   CTP + proton + 1,2-diisotetradecanoyl-sn-glycerol 3-phosphate (12-methyl-tridecanoyl, iso-C14) => CDP-1,2-diisotetradecanoylglycerol (12-methyl-tridecanoyl, iso-C14) + Diphosphate  (cytoplasm)
   Genes: HJ98_RS09645
   MetaNetX MNXR80503

66. isotetradecanoyl-CDPdiacylglycerol-serine O-phosphatidyltransferase (PSSAI14), EC 2.7.8.8
   CDP-1,2-diisotetradecanoylglycerol (12-methyl-tridecanoyl, iso-C14) + L-serine => CMP + proton + Phosphatidylserine (12-methyl-tridecanoyl, iso-C14)  (cytoplasm)
   Genes: HJ98_RS22445
   MetaNetX MNXR28685

67. isotetradecanoyl-phosphatidylserine decarboxylase (PSDI14), EC 4.1.1.65
   proton + Phosphatidylserine (12-methyl-tridecanoyl, iso-C14) => Carbon dioxide + Phosphatidylethanolamine (12-methyl-tridecanoyl, iso-C14)  (cytoplasm)
   Genes: HJ98_RS22440
   MetaNetX MNXR28691

68. isopentadecanoyl-1-acylglycerol-3-phosphate O-acyltransferase (ACOAAGPATI15), EC 2.3.1.51
   1-isopentadecanoyl-sn-glycerol 3-phosphate (13-methyl-tetradecanoyl, iso-C15) + fa3coa,Iso-C15:0 CoA Isopentadecanoyl-CoA => Coenzyme A + proton + 1,2-diisopentadecanoyl-sn-glycerol 3-phosphate (13-methyl-tetradecanoyl, iso-C15)  (cytoplasm)
   Genes: HJ98_RS08790 or HJ98_RS13515 or HJ98_RS15790 or HJ98_RS25220 or HJ98_RS25225
   MetaNetX MNXR28674

69. isopentadecanoyl-phosphatidate cytidylyltransferase (DASYNI15), EC 2.7.7.41
   CTP + proton + 1,2-diisopentadecanoyl-sn-glycerol 3-phosphate (13-methyl-tetradecanoyl, iso-C15) => CDP-1,2-diisopentadecanoylglycerol (13-methyl-tetradecanoyl, iso-C15) + Diphosphate  (cytoplasm)
   Genes: HJ98_RS09645
   MetaNetX MNXR80504

70. isopentadecanoyl-CDPdiacylglycerol-serine O-phosphatidyltransferase (PSSAI15), EC 2.7.8.8
   CDP-1,2-diisopentadecanoylglycerol (13-methyl-tetradecanoyl, iso-C15) + L-serine => CMP + proton + Phosphatidylserine (13-methyl-tetradecanoyl, iso-C15)  (cytoplasm)
   Genes: HJ98_RS22445
   MetaNetX MNXR28686

71. isopentadecanoyl-phosphatidylserine decarboxylase (PSDI15), EC 4.1.1.65
   proton + Phosphatidylserine (13-methyl-tetradecanoyl, iso-C15) => Carbon dioxide + Phosphatidylethanolamine (13-methyl-tetradecanoyl, iso-C15)  (cytoplasm)
   Genes: HJ98_RS22440
   MetaNetX MNXR28692